Sulfur metabolism in Fusobacterium periodonticum ATCC 33693
Subsystem of 546275.3 (emmamglass/ProbioticsAndWomensHealth), a genome-scale metabolic model of Fusobacterium periodonticum ATCC 33693. It holds 4 reactions and 5 genes.
The model file names no subsystems; reactions are grouped by the subsystem or pathway that their identifiers have in BiGG, VMH, KEGG or MetaCyc, so a group may be only a fragment of its pathway.
Gene identifiers with a prefix, such as pdf:CD630DERM_13110, appear to be sequence matches in KEGG and can belong to other species.

1. 3'-Phospho-5'-Adenylyl Sulfate 3'-Phosphohydrolase, EC 3.1.3.7
   H2O + 3-phosphoadenylylsulfate -> Phosphate + APS  (cytosol)
   Genes: pdf:CD630DERM_13110 or fpd:CTM68_08880

2. alkanesulfonate, reduced-FMN:oxygen oxidoreductase, EC 1.14.14.5
   Alkanesulfonate + O2 + FMNH2 <-> RCHO + H2O + FMN + Sulfite  (cytosol)
   Genes: ter:Tery_3252 or pam:PANA_1376

3. Sulfite Reductase (Ferredoxin), EC 1.8.7.1
   6 Reducedferredoxin + 6 H+ + Sulfite <-> 6 Oxidizedferredoxin + 3 H2O + H2S  (cytosol)
   Genes: fpei:C4N17_06035

4. L-Homocysteine Hydrogen-Sulfide-Lyase (Deaminating; 2-Oxobutanoate-Forming), EC 4.4.1.2
   H2O + Homocysteine -> NH3 + H+ + 2-Oxobutyrate + H2S  (cytosol)